A KEGG organism pathway
Organism: Amycolatopsis sp. DSM 110486 (Prokaryotes > Bacteria > Actinomycetota > Amycolatopsis)
The steps and any description are KEGG's general ones. This genome's genes are matched to them by orthology.
Only part of this genome's gene assignments is listed here.

[Interactions and regulation (reference wiring, genes placed by orthology)]
  D-Ribose activates K1T34_39620 [rbsB].

[Genes]
  K1T34_39620: substrate-binding domain-containing protein [K10439]

This pathway is Bacterial chemotaxis - Amycolatopsis sp. DSM 110486.
KEGG pathway amyd02030
Class: Cellular Processes > Cell motility
